One subsystem of tarmodel_spmobe4 (hongzhonglu/AlphaGEM), a genome-scale metabolic model of an organism or community that the file does not name: 8 reactions.

reaction | equation | compartment | EC | gene rule | PMID
1-phosphatidyl-1D-myo-inositol (1-16:0, 2-16:1) transport, ER membrane-nucleus | 1-phosphatidyl-1D-myo-inositol (1-16:0, 2-16:1) [erm] <=> 1-phosphatidyl-1D-myo-inositol (1-16:0, 2-16:1) [nucleus] | several | - | - | -
1-phosphatidyl-1D-myo-inositol (1-16:1, 2-16:1) transport, ER membrane-nucleus | 1-phosphatidyl-1D-myo-inositol (1-16:1, 2-16:1) [erm] <=> 1-phosphatidyl-1D-myo-inositol (1-16:1, 2-16:1) [nucleus] | several | - | - | -
1-phosphatidyl-1D-myo-inositol (1-18:0, 2-16:1) transport, ER membrane-nucleus | 1-phosphatidyl-1D-myo-inositol (1-18:0, 2-16:1) [erm] <=> 1-phosphatidyl-1D-myo-inositol (1-18:0, 2-16:1) [nucleus] | several | - | - | -
1-phosphatidyl-1D-myo-inositol (1-18:1, 2-16:1) transport, ER membrane-nucleus | 1-phosphatidyl-1D-myo-inositol (1-18:1, 2-16:1) [erm] <=> 1-phosphatidyl-1D-myo-inositol (1-18:1, 2-16:1) [nucleus] | several | - | - | -
1-phosphatidyl-1D-myo-inositol (1-16:0, 2-18:1) transport, ER membrane-nucleus | 1-phosphatidyl-1D-myo-inositol (1-16:0, 2-18:1) [erm] <=> 1-phosphatidyl-1D-myo-inositol (1-16:0, 2-18:1) [nucleus] | several | - | - | -
1-phosphatidyl-1D-myo-inositol (1-16:1, 2-18:1) transport, ER membrane-nucleus | 1-phosphatidyl-1D-myo-inositol (1-16:1, 2-18:1) [erm] <=> 1-phosphatidyl-1D-myo-inositol (1-16:1, 2-18:1) [nucleus] | several | - | - | -
1-phosphatidyl-1D-myo-inositol (1-18:0, 2-18:1) transport, ER membrane-nucleus | 1-phosphatidyl-1D-myo-inositol (1-18:0, 2-18:1) [erm] <=> 1-phosphatidyl-1D-myo-inositol (1-18:0, 2-18:1) [nucleus] | several | - | - | -
1-phosphatidyl-1D-myo-inositol (1-18:1, 2-18:1) transport, ER membrane-nucleus | 1-phosphatidyl-1D-myo-inositol (1-18:1, 2-18:1) [erm] <=> 1-phosphatidyl-1D-myo-inositol (1-18:1, 2-18:1) [nucleus] | several | - | - | -

Subsystem: Transport [erm, n]